Path2Models BMID000000142653: Polyketide sugar unit biosynthesis
Organism: Mycobacterium tuberculosis H37Rv
4 reactions and 5 genes.
The model assigns no subsystems; reactions are grouped by the KEGG pathway of their KEGG reaction, so a group may be only a fragment of its pathway. Arrows are two-way because the pipeline did not curate directions.

reaction | equation | compartment | EC | gene rule | PMID
dTDP-6-deoxy-L-talose:NADP+ 4-oxidoreductase | H(+) + dTDP-4-dehydro-6-deoxy-L-mannose(2-) + NADPH <-> NADP(+) + dTDP-6-deoxy-beta-L-mannose | intracellular | 1.1.1.133, 1.1.1.134 | RVBD_3266c | -
dTDP-4-dehydro-6-deoxy-D-glucose 3,5-epimerase | dTDP-4-dehydro-6-deoxy-L-mannose(2-) <-> dTDP-4-dehydro-6-deoxy-alpha-D-glucose | intracellular | 5.1.3.13 | RVBD_3465 | -
dTDPglucose 4,6-hydro-lyase | H2O + dTDP-4-dehydro-6-deoxy-alpha-D-glucose <-> dTDP-alpha-D-glucose | intracellular | 4.2.1.46 | RVBD_3464 or RVBD_3784 | -
dTTP:alpha-D-glucose-1-phosphate thymidylyltransferase | H(+) + diphosphate(3-) + dTDP-alpha-D-glucose <-> H(+) + dTTP(3-) + alpha-D-glucose 1-phosphate(2-) | intracellular | 2.7.7.24, 2.7.7.33 | RVBD_0334 | -